GCA_900447045.1 (dienerlab/2026_strain_course): adenine and adenosine salvage III
Organism: an organism or community that the file does not name
20 reactions and 6 genes.

- H2O + H+ + Adenosine -> NH3 + Inosine in the cytosol. Adenosine aminohydrolase (EC 3.5.4.4), no gene assigned.
- Phosphate + Inosine <-> Ribose 1-phosphate + HYXN in the cytosol. inosine:phosphate alpha-D-ribosyltransferase (EC 2.4.2.1), encoded by UAWH01000005_1_197 or UAWH01000017_1_35.
- PRPP + HYXN -> PPi + H+ + IMP in the cytosol. IMP:diphosphate phospho-D-ribosyltransferase (EC 2.4.2.8), encoded by UAWH01000017_1_12.
- Phosphate + Deoxyinosine <-> HYXN + deoxyribose-1-phosphate in the cytosol. Deoxyinosine:orthophosphate ribosyltransferase (EC 2.4.2.2, 2.4.2.4), encoded by UAWH01000005_1_197 or UAWH01000017_1_35 or UAWH01000018_1_123.
- Phosphate + Deoxyguanosine <-> Guanine + deoxyribose-1-phosphate in the cytosol. Deoxyguanosine:orthophosphate ribosyltransferase (EC 2.4.2.2, 2.4.2.4), encoded by UAWH01000005_1_197 or UAWH01000017_1_35 or UAWH01000018_1_123.
- PRPP + Guanine -> PPi + H+ + GMP in the cytosol. GMP:diphosphate 5-phospho-alpha-D-ribosyltransferase (EC 2.4.2.22), encoded by UAWH01000014_1_768 or UAWH01000017_1_12.
- Phosphate + Guanosine <-> Ribose 1-phosphate + Guanine in the cytosol. guanosine:phosphate alpha-D-ribosyltransferase (EC 2.4.2.1), encoded by UAWH01000005_1_197 or UAWH01000017_1_35.
- Phosphate + Adenosine <-> Adenine + Ribose 1-phosphate in the cytosol. Adenosine:phosphate alpha-D-ribosyltransferase (EC 2.4.2.1), encoded by UAWH01000005_1_197 or UAWH01000017_1_35.
- PRPP + Adenine -> PPi + H+ + AMP in the cytosol. AMP:diphosphate phospho-D-ribosyltransferase (EC 2.4.2.7), encoded by UAWH01000014_1_768 or UAWH01000017_1_12.
- Phosphate + Deoxyadenosine <-> Adenine + deoxyribose-1-phosphate in the cytosol. Deoxyadenosine:orthophosphate ribosyltransferase (EC 2.4.2.1), encoded by UAWH01000005_1_197 or UAWH01000017_1_35.
- Phosphate + Deoxyuridine <-> Uracil + deoxyribose-1-phosphate in the cytosol. deoxyuridine:orthophosphate 2-deoxy-D-ribosyltransferase (EC 2.4.2.2, 2.4.2.4), encoded by UAWH01000005_1_197 or UAWH01000017_1_35 or UAWH01000018_1_123.
- Phosphate + Nebularine <-> Ribose 1-phosphate + Purine in the cytosol. purine-nucleoside:phosphate ribosyltransferase (EC 2.4.2.1), encoded by UAWH01000005_1_197 or UAWH01000017_1_35.
- Phosphate + N-Ribosylnicotinamide -> H+ + Ribose 1-phosphate + Nicotinamide in the cytosol. N-Ribosylnicotinamide:orthophosphate ribosyltransferase (EC 2.4.2.1), encoded by UAWH01000005_1_197 or UAWH01000017_1_35.
- Phosphate + Nicotinate D-ribonucleoside -> H+ + Ribose 1-phosphate + Niacin in the cytosol. Nicotinate D-ribonucleoside:orthophosphate ribosyltransferase (EC 2.4.2.1), encoded by UAWH01000005_1_197 or UAWH01000017_1_35.
- Phosphate + Xanthosine -> Ribose 1-phosphate + XAN in the cytosol. Xanthosine:orthophosphate ribosyltransferase (EC 2.4.2.1), encoded by UAWH01000005_1_197 or UAWH01000017_1_35.
- PRPP + XAN -> PPi + H+ + XMP in the cytosol. XMP:pyrophosphate phosphoribosyltransferase (EC 2.4.2.22), encoded by UAWH01000014_1_433 or UAWH01000017_1_12.
- H2O + H+ + Deoxyadenosine -> NH3 + Deoxyinosine in the cytosol. Deoxyadenosine aminohydrolase (EC 3.5.4.4), no gene assigned.
- PRPP + Mercaptopurine <-> PPi + 6-Thioinosine 5'-monophosphate in the cytosol. 6-thioinosine 5'-monophosphate:diphosphate phospho-D-ribosyltransferase (EC 2.4.2.8), encoded by UAWH01000017_1_12.
- PRPP + 6-Methylmercaptopurine -> PPi + 6-Methylthioinosine-5'-monophosphate in the cytosol. 6-methylthiopurine 5'-monophosphate ribonucleotide:diphosphate phospho-D-ribosyltransferase (EC 2.4.2.8), encoded by UAWH01000017_1_12.
- PRPP + Thioguanine <-> PPi + 6-Thioguanosine monophosphate in the cytosol. 6-thioguanosine monophosphate:diphosphate phospho-D-ribosyltransferase (EC 2.4.2.8), encoded by UAWH01000017_1_12.

Genes: UAWH01000014_1_768, UAWH01000017_1_12, UAWH01000005_1_197, UAWH01000017_1_35, UAWH01000018_1_123, UAWH01000014_1_433